C5-Branched dibasic acid metabolism in Halorubrum lacusprofundi (strain ATCC 49239 / DSM 5036 / JCM 8891 / ACAM 34)
Subsystem of Path2Models BMID000000141623, a genome-scale metabolic model of Halorubrum lacusprofundi (strain ATCC 49239 / DSM 5036 / JCM 8891 / ACAM 34). It holds 5 reactions and 11 genes.
The model assigns no subsystems; reactions are grouped by the KEGG pathway of their KEGG reaction, so a group may be only a fragment of its pathway. Arrows are two-way because the pipeline did not curate directions.

1. R03898 (MNXR15483_i), EC 4.2.1.35
   H2O + citraconate(2-) ⇌ D-erythro-3-methylmalate(2-)  (intracellular)
   Genes: leuD [Hlac_0871] or leuC [Hlac_0872] or HLAC_RS05450 [Hlac_1102] or HLAC_RS05455 [Hlac_1103]

2. (2R,3S)-3-methylmalate:NAD+ oxidoreductase (MNXR14719_i), EC 1.1.1.85, 1.1.1.n5
   NADH(2-) + CO(2) + 2-oxobutanoate ⇌ D-erythro-3-methylmalate(2-) + NAD(+)  (intracellular)
   Genes: HLAC_RS04305 [Hlac_0870]

3. (R)-2-Methylmalate hydro-lyase (MNXR7636_i), EC 4.2.1.35
   H2O + citraconate(2-) ⇌ D-citramalate(2-)  (intracellular)
   Genes: leuD [Hlac_0871] or leuC [Hlac_0872] or HLAC_RS05450 [Hlac_1102] or HLAC_RS05455 [Hlac_1103]

4. pyruvate:pyruvate acetaldehydetransferase (decarboxylating) (MNXR392_i), EC 2.2.1.6, 4.1.3.18
   H(+) + 2 pyruvate ⇌ CO(2) + 2-acetyllactate  (intracellular)
   Genes: ilvN [Hlac_0874] or ilvB [Hlac_0875] or HLAC_RS07615 [Hlac_1536] or MetaCyc_GIWW_894_MONOMER

5. Itaconate:CoA ligase (ADP-forming) (MNXR3139_i), EC 6.2.1.5
   CoA + itaconate(2-) + ATP ⇌ itaconyl-CoA(5-) + ADP + phosphate  (intracellular)
   Genes: sucC [Hlac_2207] or sucD [Hlac_2208]